Purine metabolism in Lentilactobacillus buchneri ATCC 11577
Subsystem of Lactobacillus buchneri ATCC 11577 (Tjmoutinho/Lactobacillus), a genome-scale metabolic model of Lentilactobacillus buchneri ATCC 11577. It holds 56 reactions and 50 genes.
The model file names no subsystems; reactions are grouped by the subsystem or pathway that their identifiers have in BiGG, VMH, KEGG or MetaCyc, so a group may be only a fragment of its pathway.

1. ATP phosphohydrolase (protein-secreting), EC 3.6.1.15, 3.6.1.3, 3.6.1.5
   H2O + ATP -> ADP + Phosphate + H+  (cytosol)
   Genes: 525318_._3_._peg_._1229 or 525318_._3_._peg_._2637

2. inosine:phosphate alpha-D-ribosyltransferase, EC 2.4.2.1, 2.4.2.15
   Phosphate + Inosine <-> HYXN + Ribose 1-phosphate  (cytosol)
   Genes: 525318_._3_._peg_._1358

3. IMP:diphosphate phospho-D-ribosyltransferase, EC 2.4.2.8
   PRPP + HYXN -> PPi + H+ + IMP  (cytosol)
   Genes: 525318_._3_._peg_._2683

4. IMP:L-aspartate ligase (GDP-forming), EC 6.3.4.4
   GTP + L-Aspartate + IMP -> Phosphate + GDP + 2 H+ + Adenylosuccinate  (cytosol)
   Genes: 525318_._3_._peg_._301

5. N6-(1,2-dicarboxyethyl)AMP AMP-lyase (fumarate-forming), EC 4.3.2.2
   Adenylosuccinate <-> AMP + Fumarate  (cytosol)
   Genes: 525318_._3_._peg_._302 or 525318_._3_._peg_._302

6. 1-(5'-Phosphoribosyl)-5-amino-4-(N-succinocarboxamide)-imidazole AMP-lyase, EC 4.3.2.2
   SAICAR <-> H+ + Fumarate + AICAR  (cytosol)
   Genes: 525318_._3_._peg_._302 or 525318_._3_._peg_._302

7. 10-Formyltetrahydrofolate:5'-phosphoribosyl-5-amino-4-imidazolecarboxamide formyltransferase, EC 2.1.2.3
   10-Formyltetrahydrofolate + AICAR <-> Tetrahydrofolate + FAICAR  (cytosol)
   Genes: 525318_._3_._peg_._141 and 525318_._3_._peg_._141

8. 10-Formyltetrahydrofolate:5'-phosphoribosylglycinamide formyltransferase, EC 2.1.2.2
   10-Formyltetrahydrofolate + GAR <-> H+ + Tetrahydrofolate + N-Formyl-GAR  (cytosol)
   Genes: 525318_._3_._peg_._140 or 525318_._3_._peg_._140

9. 5'-Phosphoribosylformylglycinamide:L-glutamine amido-ligase (ADP-forming), EC 6.3.5.3
   H2O + ATP + L-Glutamine + N-Formyl-GAR -> ADP + Phosphate + L-Glutamate + H+ + 5'-Phosphoribosylformylglycinamidine  (cytosol)
   Genes: 525318_._3_._peg_._136 and 525318_._3_._peg_._137

10. 2-(Formamido)-N1-(5-phosphoribosyl)acetamidine cyclo-ligase (ADP-forming), EC 6.3.3.1
   ATP + 5'-Phosphoribosylformylglycinamidine <-> ADP + Phosphate + H+ + AIR  (cytosol)
   Genes: 525318_._3_._peg_._139 or 525318_._3_._peg_._139

11. IMP 1,2-hydrolase (decyclizing), EC 2.1.2.3, 3.5.4.10
   H2O + IMP <-> FAICAR  (cytosol)
   Genes: 525318_._3_._peg_._141 and 525318_._3_._peg_._141

12. IMP:NAD+ oxidoreductase, EC 1.1.1.205
   H2O + NAD + IMP <-> NADH + H+ + XMP  (cytosol)
   Genes: 525318_._3_._peg_._586

13. Inosine ribohydrolase, EC 3.2.2.1, 3.2.2.2, 3.2.2.8
   H2O + Inosine <-> D-Ribose + HYXN  (cytosol)
   Genes: 525318_._3_._peg_._280 or 525318_._3_._peg_._954

14. Adenosine ribohydrolase, EC 3.2.2.1, 3.2.2.7, 3.2.2.8
   H2O + Adenosine <-> D-Ribose + Adenine  (cytosol)
   Genes: 525318_._3_._peg_._280 or 525318_._3_._peg_._954

15. Xanthosine ribohydrolase, EC 3.2.2.1, 3.2.2.8
   H2O + Xanthosine <-> D-Ribose + XAN  (cytosol)
   Genes: 525318_._3_._peg_._280 or 525318_._3_._peg_._954

16. Guanosine ribohydrolase, EC 3.2.2.1, 3.2.2.8
   H2O + Guanosine <-> D-Ribose + Guanine  (cytosol)
   Genes: 525318_._3_._peg_._280 or 525318_._3_._peg_._954

17. guanosine:phosphate alpha-D-ribosyltransferase, EC 2.4.2.1, 2.4.2.15
   Phosphate + Guanosine <-> Guanine + Ribose 1-phosphate  (cytosol)
   Genes: 525318_._3_._peg_._1358

18. GMP:diphosphate 5-phospho-alpha-D-ribosyltransferase, EC 2.4.2.22, 2.4.2.7, 2.4.2.8
   PRPP + Guanine -> PPi + H+ + GMP  (cytosol)
   Genes: 525318_._3_._peg_._2683

19. inosine-5'-phosphate:NADP+ oxidoreductase (aminating), EC 1.6.6.8, 1.7.1.7
   NADPH + 2 H+ + GMP -> NADP + NH3 + IMP  (cytosol)
   Genes: 525318_._3_._peg_._300

20. ATP:GMP phosphotransferase, EC 2.7.4.8
   ATP + H+ + GMP <-> ADP + GDP  (cytosol)
   Genes: 525318_._3_._peg_._2236 or 525318_._3_._peg_._2236

21. Deoxyguanosine:orthophosphate ribosyltransferase, EC 2.4.2.1, 2.4.2.4
   Phosphate + Deoxyguanosine <-> Guanine + deoxyribose-1-phosphate  (cytosol)
   Genes: 525318_._3_._peg_._1358

22. Guanine aminohydrolase, EC 3.5.4.3
   H2O + H+ + Guanine -> NH3 + XAN  (cytosol)
   Genes: 525318_._3_._peg_._628

23. XMP:pyrophosphate phosphoribosyltransferase, EC 2.4.2.22, 2.4.2.8
   PRPP + XAN -> PPi + H+ + XMP  (cytosol)
   Genes: 525318_._3_._peg_._2683 or 525318_._3_._peg_._1342

24. Xanthosine:orthophosphate ribosyltransferase, EC 2.4.2.-, 2.4.2.1
   Phosphate + Xanthosine <-> XAN + Ribose 1-phosphate  (cytosol)
   Genes: 525318_._3_._peg_._1358

25. Adenosine:phosphate alpha-D-ribosyltransferase, EC 2.4.2.1
   Phosphate + Adenosine <-> Adenine + Ribose 1-phosphate  (cytosol)
   Genes: 525318_._3_._peg_._1358

26. AMP:diphosphate phospho-D-ribosyltransferase, EC 2.4.2.7, 2.4.2.8
   PRPP + Adenine -> PPi + AMP + H+  (cytosol)
   Genes: 525318_._3_._peg_._2509 or 525318_._3_._peg_._788

27. Deoxyadenosine:orthophosphate ribosyltransferase, EC 2.4.2.1
   Phosphate + Deoxyadenosine <-> Adenine + deoxyribose-1-phosphate  (cytosol)
   Genes: 525318_._3_._peg_._1358

28. Deoxyinosine:orthophosphate ribosyltransferase, EC 2.4.2.1, 2.4.2.4
   Phosphate + Deoxyinosine <-> HYXN + deoxyribose-1-phosphate  (cytosol)
   Genes: 525318_._3_._peg_._1358

29. urate-3-ribonucleoside:phosphate D-ribosyltransferase, EC 2.4.2.16
   Phosphate + Urate-3-ribonucleoside <-> Urate + Ribose 1-phosphate  (cytosol)
   Genes: 525318_._3_._peg_._1360

30. guanosine-3',5'-bis(diphosphate) 3'-diphosphohydrolase, EC 3.1.7.2
   H2O + Guanosine 3',5'-bis(diphosphate) -> PPi + GDP  (cytosol)
   Genes: 525318_._3_._peg_._2036

31. ATP:AMP phosphotransferase, EC 2.7.4.3
   ATP + AMP + H+ <-> 2 ADP  (cytosol)
   Genes: 525318_._3_._peg_._1326

32. 2'-Deoxyguanosine 5'-triphosphate:oxydized-thioredoxin 2'-oxidoreductase, EC 1.17.4.2
   GTP + trdrd -> H2O + dGTP + trdox  (cytosol)
   Genes: 525318_._3_._peg_._972

33. ATP:deoxyguanosine 5'-phosphotransferase, EC 2.7.1.113
   ATP + Deoxyguanosine <-> ADP + H+ + dGMP  (cytosol)
   Genes: ((525318_._3_._peg_._1294 or 525318_._3_._peg_._2345) and (525318_._3_._peg_._1294 or 525318_._3_._peg_._2345)) or (525318_._3_._peg_._1294 or 525318_._3_._peg_._2345)

34. ATP:(d)GMP phosphotransferase, EC 2.7.4.12, 2.7.4.8
   ATP + H+ + dGMP <-> ADP + dGDP  (cytosol)
   Genes: 525318_._3_._peg_._2236 or 525318_._3_._peg_._2236

35. 5-phosphoribosylamine:diphosphate phospho-alpha-D-ribosyltransferase (glutamate-amidating), EC 2.4.2.14
   H2O + L-Glutamine + PRPP -> PPi + L-Glutamate + H+ + 5-Phosphoribosylamine  (cytosol)
   Genes: 525318_._3_._peg_._138 or 525318_._3_._peg_._717

36. 5-Phospho-D-ribosylamine:glycine ligase (ADP-forming), EC 6.3.4.13
   ATP + Glycine + 5-Phosphoribosylamine -> ADP + Phosphate + H+ + GAR  (cytosol)
   Genes: 525318_._3_._peg_._142

37. 1-(5-Phosphoribosyl)-5-amino-4-carboxyimidazole:L-aspartate ligase (ADP-forming), EC 6.3.2.6
   ATP + L-Aspartate + 5'-Phosphoribosyl-4-carboxy-5-aminoimidazole -> ADP + Phosphate + H+ + SAICAR  (cytosol)
   Genes: 525318_._3_._peg_._134 or 525318_._3_._peg_._139

38. ADPribose ribophosphohydrolase, EC 3.6.1.-, 3.6.1.13, 3.6.1.21
   H2O + ADPribose -> AMP + 2 H+ + ribose-5-phosphate  (cytosol)
   Genes: 525318_._3_._peg_._2579

39. ATP:deoxyadenosine 5'-phosphotransferase, EC 2.7.1.76
   ATP + Deoxyadenosine <-> ADP + H+ + dAMP  (cytosol)
   Genes: (525318_._3_._peg_._1294 or 525318_._3_._peg_._2345) and (525318_._3_._peg_._1294 or 525318_._3_._peg_._2345)

40. ATP:dAMP phosphotransferase, EC 2.7.4.11, 2.7.4.3
   ATP + H+ + dAMP <-> ADP + dADP  (cytosol)
   Genes: 525318_._3_._peg_._1326

41. 2'-Deoxyadenosine 5'-diphosphate:oxidized-thioredoxin 2'-oxidoreductase, EC 1.17.4.1
   ADP + trdrd -> H2O + dADP + trdox  (cytosol)
   Genes: 525318_._3_._peg_._1095 and 525318_._3_._peg_._1766 and 525318_._3_._peg_._1767

42. ATP:GTP 3'-diphosphotransferase, EC 2.7.6.5
   ATP + GTP <-> AMP + 2 H+ + Guanosine 5'-triphosphate,3'-diphosphate  (cytosol)
   Genes: 525318_._3_._peg_._2036 or (525318_._3_._peg_._2602 or 525318_._3_._peg_._956)

43. Urea amidohydrolase, EC 3.5.1.5
   H2O + 2 H+ + Urea -> CO2 + 2 NH3  (cytosol)
   Genes: 525318_._3_._peg_._1643

44. 2',3'-Cyclic AMP 3'-nucleotidohydrolase, EC 3.1.4.16
   H2O + 2',3'-Cyclic AMP -> H+ + 3'-AMP  (cytosol)
   Genes: 525318_._3_._peg_._275

45. 2',3'-Cyclic GMP 3'-nucleotidohydrolase, EC 3.1.4.16
   H2O + 2',3'-Cyclic GMP -> H+ + Gp  (cytosol)
   Genes: 525318_._3_._peg_._275

46. ATP:adenosine 5'-phosphotransferase, EC 2.7.1.20, 2.7.1.74
   ATP + Adenosine <-> ADP + AMP + H+  (cytosol)
   Genes: 525318_._3_._peg_._2298

47. 2'-Deoxyguanosine 5'-diphosphate:oxidized-thioredoxin 2'-oxidoreductase, EC 1.17.4.1
   GDP + trdrd -> H2O + dGDP + trdox  (cytosol)
   Genes: 525318_._3_._peg_._1095 and 525318_._3_._peg_._1766 and 525318_._3_._peg_._1767

48. ATP:carbamate phosphotransferase, EC 2.7.2.2
   ATP + CO2 + NH3 <-> ADP + 2 H+ + Carbamoylphosphate  (cytosol)
   Genes: 525318_._3_._peg_._264 or 525318_._3_._peg_._64 or 525318_._3_._peg_._68 or 525318_._3_._peg_._76

49. 5-Hydroxyisourate amidohydrolase, EC 3.5.2.17
   H2O + 5-Hydroxyisourate -> H+ + 5-Hydroxy-2-oxo-4-ureido-2,5-dihydro-1H-imidazole-5-carboxylate  (cytosol)
   Genes: 525318_._3_._peg_._10 or 525318_._3_._peg_._921

50. rxn04457
   5-Hydroxy-2-oxo-4-ureido-2,5-dihydro-1H-imidazole-5-carboxylate -> CO2 + (R)-Allantoin  (cytosol)

51. allantoate amidinohydrolase (decarboxylating), EC 3.5.3.9
   H2O + 2 H+ + Allantoate -> CO2 + NH3 + Ureidoglycine  (cytosol)
   Genes: 525318_._3_._peg_._1086 or 525318_._3_._peg_._58

52. Ureidoglycine aminohydrolase, EC 3.5.3.-, 3.5.3.26
   H2O + Ureidoglycine <-> NH3 + Ureidoglycolate  (cytosol)
   Genes: (525318_._3_._peg_._1086 or 525318_._3_._peg_._58) or (525318_._3_._peg_._75 or 525318_._3_._peg_._77)

53. (S)-Ureidoglycolate:NADP+ oxidoreductase, EC 1.1.1.154
   NADP + Ureidoglycolate <-> NADPH + H+ + Oxalurate  (cytosol)
   Genes: 525318_._3_._peg_._60 or 525318_._3_._peg_._60

54. (S)-Ureidoglycolate:NAD+ oxidoreductase, EC 1.1.1.154, 1.1.1.350
   NAD + Ureidoglycolate <-> NADH + H+ + Oxalurate  (cytosol)
   Genes: 525318_._3_._peg_._60 or 525318_._3_._peg_._60

55. 2'-Deoxyadenosine 5'-triphosphate:oxydized-thioredoxin 2'-oxidoreductase, EC 1.17.4.2
   ATP + trdrd -> H2O + dATP + trdox  (cytosol)
   Genes: 525318_._3_._peg_._972

56. rxn03323, EC 3.5.3.-
   H2O + 2 H+ + 5-Ureido-4-imidazole carboxylate <-> CO2 + NH3 + 5-Amino-4-imidazole carboxylate  (cytosol)
   Genes: 525318_._3_._peg_._75 or 525318_._3_._peg_._77

Genes: 525318_._3_._peg_._2683, 525318_._3_._peg_._1229, 525318_._3_._peg_._2637, 525318_._3_._peg_._1358, 525318_._3_._peg_._302, 525318_._3_._peg_._2036, 525318_._3_._peg_._300, 525318_._3_._peg_._1326, 525318_._3_._peg_._972, 525318_._3_._peg_._60, 525318_._3_._peg_._1294, 525318_._3_._peg_._2345, 525318_._3_._peg_._280, 525318_._3_._peg_._954, 525318_._3_._peg_._2509, 525318_._3_._peg_._788, 525318_._3_._peg_._138, 525318_._3_._peg_._717, 525318_._3_._peg_._301, 525318_._3_._peg_._2236, 525318_._3_._peg_._134, 525318_._3_._peg_._139, 525318_._3_._peg_._1342, 525318_._3_._peg_._141, 525318_._3_._peg_._2579, 525318_._3_._peg_._1086, 525318_._3_._peg_._58, 525318_._3_._peg_._75, 525318_._3_._peg_._77, 525318_._3_._peg_._142, 525318_._3_._peg_._1360, 525318_._3_._peg_._1095, 525318_._3_._peg_._1766, 525318_._3_._peg_._1767, 525318_._3_._peg_._2602, 525318_._3_._peg_._956, 525318_._3_._peg_._1643, 525318_._3_._peg_._275, 525318_._3_._peg_._586, 525318_._3_._peg_._136, 525318_._3_._peg_._137, 525318_._3_._peg_._2298, 525318_._3_._peg_._264, 525318_._3_._peg_._64, 525318_._3_._peg_._68, 525318_._3_._peg_._76, 525318_._3_._peg_._10, 525318_._3_._peg_._921, 525318_._3_._peg_._628, 525318_._3_._peg_._140